1122984.13 (emmamglass/PATHGENN): Steroid biosynthesis
Organism: Prevotella intermedia ATCC 25611 = DSM 20706
4 reactions and 1 gene.
The model file names no subsystems; reactions are grouped by the subsystem or pathway that their identifiers have in BiGG, VMH, KEGG or MetaCyc, so a group may be only a fragment of its pathway.
The model names genes by KEGG entries, such as hhy:Halhy_6584. These are probably homologs, not this organism's own genes.

1. 5alpha-cholest-7-en-3beta-ol, NAD(P)H:oxygen 5-oxidoreductase, EC 1.14.21.6
   Episterol + NADP ⇌ 5-Dehydroepisterol + NADPH + H+  (cytosol)
   Genes: hhy:Halhy_6584

2. R07491, EC 1.14.21.6, 1.3.3.-
   Episterol ⇌ 2 H+ + 5-Dehydroepisterol  (cytosol)
   Genes: hhy:Halhy_6584

3. rxn07317, EC 1.14.21.6
   delta7-Avenasterol ⇌ 5-Dehydroavenasterol + 2 H+  (cytosol)
   Genes: hhy:Halhy_6584

4. Delta7-Sterol-C5(6)-Desaturase, EC 1.14.21.6
   Lathosterol + NADPH + O2 + H+ → Provitamin D3 + 2 H2O + NADP  (cytosol)
   Genes: hhy:Halhy_6584